D-Amino acid metabolism - Sphingopyxis sp. USTB-05
KEGG pathway spus00470
Organism: Sphingopyxis sp. USTB-05 (Prokaryotes > Bacteria > Alphaproteobacteria > Sphingopyxis)
Derived from the reference map by orthology, which does not show that the pathway is active here.
Only part of this genome's gene assignments is listed here.
Class: Metabolism > Metabolism of other amino acids

[Reactions]
  2,5-Dioxopentanoate => 2-Oxoglutarate. 2,5-Dioxopentanoate + NADP+ + H2O <=> 2-Oxoglutarate + NADPH + H+ (R00264, EC 1.2.1.26). Catalysed by 2,5-dioxopentanoate dehydrogenase: KEC45_03870, KEC45_18575.
  L-Alanine <=> D-Alanine (R00401, EC 5.1.1.1). Catalysed by alanine racemase: alr (KEC45_08665).
  L-Aspartate <=> D-Aspartate (R00491, EC 5.1.1.13). Catalysed by aspartate racemase: KEC45_09780.
  D-Glutamine => D-Glutamate. D-Glutamine + H2O <=> D-Glutamate + Ammonia (R01579, EC 3.5.1.2). Catalysed by glutaminase: KEC45_18500; phosphoribosylformylglycinamidine synthase subunit PurQ / glutaminase: purQ (KEC45_15280).
  D-Glutamate => UDP-N-acetylmuramoyl-L-alanyl-D-glutamate. ATP + UDP-N-acetylmuramoyl-L-alanine + D-Glutamate <=> ADP + Orthophosphate + UDP-N-acetylmuramoyl-L-alanyl-D-glutamate (R02783, EC 6.3.2.9). Catalysed by UDP-N-acetylmuramoylalanine--D-glutamate ligase: murD (KEC45_12795).
  L-Glutamate <=> D-Glutamate (R00260, EC 5.1.1.3). Catalysed by glutamate racemase: murI (KEC45_08805).
  LL-2,6-Diaminoheptanedioate <=> meso-2,6-Diaminoheptanedioate (R02735, EC 5.1.1.7). Catalysed by diaminopimelate epimerase: dapF (KEC45_00655).
  meso-2,6-Diaminoheptanedioate => L-Lysine. meso-2,6-Diaminoheptanedioate <=> L-Lysine + CO2 (R00451, EC 4.1.1.20). Catalysed by diaminopimelate decarboxylase: KEC45_13020, lysA (KEC45_13380), lysA (KEC45_15055).
